AGORA2 Clostridiaceae nov ERR2221328: Reactions with no subsystem
Organism: Clostridiaceae nov ERR2221328
6 reactions and 9 genes.

reaction | equation | compartment | EC | gene rule | PMID
ATP synthase (four protons for one ATP) | ADP [cytosol] + 4 H+ [extracellular space] + phosphate [cytosol] → ATP [cytosol] + H2O [cytosol] + 3 H+ [cytosol] | several | 3.6.3.14 | ERR2221328.contigs.RAST.CDS.2916 and unknown gene and ERR2221328.contigs.RAST.CDS.2918 and unknown gene and ERR2221328.contigs.RAST.CDS.2917 and ERR2221328.contigs.RAST.CDS.2919 and unknown genes and ERR2221328.contigs.RAST.CDS.2920 | -
Nitrate reductase (Ubiquinol-8) | 2 H+ [cytosol] + Nitrate [cytosol] + Ubiquinol-8 [cytosol] → H2O [cytosol] + 2 H+ [extracellular space] + Nitrite [cytosol] + Ubiquinone-8 [cytosol] | several | 1.7.99.4 | ERR2221328.contigs.RAST.CDS.2530 or unknown genes and ERR2221328.contigs.RAST.CDS.1213 and unknown gene) | -
nitrite Reductase (NADH) | 5 H+ + 3 NADH + Nitrite → 2 H2O + 3 NAD+ + Ammonium | cytosol | 1.7.1.15 | ERR2221328.contigs.RAST.CDS.2529 or ERR2221328.contigs.RAST.CDS.2528 or unknown genes and ERR2221328.contigs.RAST.CDS.2530) | -
Nitrite reductase (NADP) | 5 H+ + 3 NADPH + Nitrite → 2 H2O + 3 NADP+ + Ammonium | cytosol | 1.7.1.4 | ERR2221328.contigs.RAST.CDS.2529 or ERR2221328.contigs.RAST.CDS.2528 | -
Nitrate reductase (Menaquinol-8) | 2 H+ [cytosol] + Menaquinol 8 [cytosol] + Nitrate [cytosol] → H2O [cytosol] + 2 H+ [extracellular space] + Menaquinone 8 [cytosol] + Nitrite [cytosol] | several | 1.7.99.4 | ERR2221328.contigs.RAST.CDS.2530 | -
bio1 | 0.0030965 10-Formyltetrahydrofolate + 0.0030965 2-Demethylmenaquinone 8 + 0.0030965 5-Methyltetrahydrofolate + 0.0030965 acyl carrier protein + 0.025011 Peptidoglycan polymer (n subunits) + 0.0030965 Adenosylcobalamin + 0.42793 L-alanine + 0.0030965 S-Adenosyl-L-methionine + 0.2467 L-arginine + 0.20083 L-asparagine + 0.20083 L-aspartate + 40.1102 ATP + 0.0030965 calcium(2+) + 0.0030965 Chloride + 0.010648 cardiolipin (tetraoctadecanoyl, n-C18:0) + 0.010648 cardiolipin (14-methyl-hexadecanoyl, anteiso-C17) + 0.010648 cardiolipin (15-methyl-hexadecanoyl, iso-C17) + 0.0030965 CoA + 0.0030965 Co2+ + 0.084104 CTP + 0.0030965 Cu2+ + 0.076147 L-cysteine + 0.023039 dATP + 0.0090095 dCTP + 0.0090095 dGTP + DNA replication + 0.023039 dTTP + 0.0030965 FAD + 0.0030965 Fe2+ + 0.0030965 Fe3+ + 0.21909 L-glutamine + 0.21909 L-glutamate + 0.50987 Glycine + 0.001806 glycerol teichoic acid (n=45), linked, unsubstituted + 0.001806 glycerol teichoic acid (n=45), linked, D-ala substituted + 0.001806 glycerol teichoic acid (n=45), linked, glucose substituted + 0.0030965 Reduced glutathione + 0.13541 GTP + 35.5403 H2O + 0.079264 L-histidine + 0.2418 L-isoleucine + 0.0030965 potassium + 0.37539 L-leucine + 0.28544 L-lysine + 0.1278 L-methionine + 0.0030965 magnesium + 0.0030965 Mn2+ + 0.0030965 Menaquinone 8 + 0.0030965 NAD+ + 0.0030965 NADP+ + 0.010648 phosphatidylethanolamine (dioctadecanoyl, n-C18:0) + 0.010648 Phosphatidylethanolamine (14-methyl-hexadecanoyl, anteiso-C17) + 0.010648 Phosphatidylethanolamine (15-methyl-hexadecanoyl, iso-C17) + 0.010648 Phosphatidylglycerol (dioctadecanoyl, n-C18:0) + 0.010648 Phosphatidylglycerol (14-methyl-hexadecanoyl, anteiso-C17) + 0.010648 Phosphatidylglycerol (15-methyl-hexadecanoyl, iso-C17) + 0.15452 L-phenylalanine + 0.0030965 Protoheme + 0.18435 L-proline + Protein biosynthesis + 0.0030965 Putrescine + 0.0030965 Pyridoxal 5-phosphate + 0.0030965 Ubiquinone-8 + 0.0030965 Riboflavin + RNA transcription + 0.17946 L-serine + 0.0030965 Siroheme + 0.0030965 sulfate + 0.0030965 Spermidine + 0.001885 minor teichoic acid (acetylgalactosamine glucose phosphate, n=30) + 0.0030965 5,6,7,8-Tetrahydrofolate + 0.0030965 Thiamine diphosphate + 0.21107 L-threonine + 0.047202 L-tryptophan + 0.12068 L-tyrosine + 0.025011 Undecaprenyl diphosphate + 0.090832 UTP + 0.35223 L-valine + 0.0030965 Zinc → 0.025011 Peptidoglycan polymer (n-1 subunits) + 40 ADP + 0.0030965 apoprotein + Produced biomass + 0.0030965 Cobinamide + 0.0030965 5,6-Dimethylbenzimidazole + 40 H+ + 39.9969 phosphate + 0.48462 Diphosphate | cytosol | - | - | -

Genes: ERR2221328.contigs.RAST.CDS.2916, ERR2221328.contigs.RAST.CDS.2918, ERR2221328.contigs.RAST.CDS.2917, ERR2221328.contigs.RAST.CDS.2919, ERR2221328.contigs.RAST.CDS.2920, ERR2221328.contigs.RAST.CDS.2530, ERR2221328.contigs.RAST.CDS.1213, ERR2221328.contigs.RAST.CDS.2529, ERR2221328.contigs.RAST.CDS.2528